One subsystem of EMBL GEMs Novosphingobium barchaimii NS277, a genome-scale metabolic model of Novosphingobium barchaimii NS277: 12 reactions and 6 genes.
The model file names no subsystems; reactions are grouped by the subsystem or pathway that their identifiers have in BiGG, VMH, KEGG or MetaCyc, so a group may be only a fragment of its pathway.

- H2O + Two linked disacharide pentapeptide and tripeptide murein units (uncrosslinked, middle of chain) -> D-Alanine + Two linked disacharide tetrapeptide and tripeptide murein units (uncrosslinked, middle of chain) in the periplasm. Murein D,D-carboxypeptidase (murein5p3p) (periplasm) (EC 3.4.16.4), encoded by WP_082668102.1.
- H2O + Two linked disacharide tetrapeptide and tripeptide murein units (uncrosslinked, middle of chain) -> D-Alanine + Two linked disacharide tripeptide murein units (uncrosslinked, middle of chain) in the periplasm. Murein L,D-carboxypeptidase (murein4p3p) (periplasm) (EC 3.4.17.13), no gene assigned.
- 2 Undecaprenyl-diphospho-N-acetylmuramoyl-(N-acetylglucosamine)-L-ala-D-glu-meso-2,6-diaminopimeloyl-D-ala-D-ala [cytosol] -> 2 H+ [cytosol] + 2 Undecaprenyl diphosphate [cytosol] + Two linked disacharide pentapeptide murein units (uncrosslinked, middle of chain) [periplasm]. Murein polymerizing transglycosylase, encoded by WP_058735991.1 or WP_058736241.1.
- Two linked disacharide pentapeptide murein units (uncrosslinked, middle of chain) -> D-Alanine + Two disacharide linked murein units, pentapeptide crosslinked tetrapeptide (A2pm->D-ala) (middle of chain) in the periplasm. Murein crosslinking transpeptidase 1A:(A2pm->D-ala) (periplasm), encoded by WP_058737726.1 or WP_082667798.1.
- H2O + Two disacharide linked murein units, pentapeptide crosslinked tetrapeptide (A2pm->D-ala) (middle of chain) -> D-Alanine + Two disacharide linked murein units, tetrapeptide corsslinked tetrapeptide (A2pm->D-ala) (middle of chain) in the periplasm. Murein D,D-carboxypeptidase (murein5px4p) (periplasm) (EC 3.4.16.4), encoded by WP_082668102.1.
- Two linked disacharide pentapeptide murein units (uncrosslinked, middle of chain) -> D-Alanyl-D-alanine + Two disacharide linked murein units, pentapeptide corsslinked tripeptide (A2pm->A2pm) (middle of chain) in the periplasm. Murein crosslinking transpeptidase 1B:(A2pm->A2pm) (periplasm), encoded by WP_058737726.1.
- H2O + Two linked disacharide pentapeptide murein units (uncrosslinked, middle of chain) -> D-Alanine + Two linked disacharide pentapeptide and tetrapeptide murein units (uncrosslinked, middle of chain) in the periplasm. Murein D,D-carboxypeptidase (murein5p5p) (periplasm) (EC 3.4.16.4), encoded by WP_082668102.1.
- H2O + Two linked disacharide pentapeptide and tetrapeptide murein units (uncrosslinked, middle of chain) -> D-Alanine + Two linked disacharide tetrapeptide murein units (uncrosslinked, middle of chain) in the periplasm. Murein D,D-carboxypeptidase (murein5p4p) (periplasm) (EC 3.4.16.4), encoded by WP_082668102.1.
- H2O + Two linked disacharide tetrapeptide murein units (uncrosslinked, middle of chain) -> D-Alanine + Two linked disacharide tetrapeptide and tripeptide murein units (uncrosslinked, middle of chain) in the periplasm. Murein L,D-carboxypeptidase (murein4p4p) (periplasm) (EC 3.4.17.13), no gene assigned.
- Undecaprenyl-diphospho-N-acetylmuramoyl-(N-acetylglucosamine)-L-ala-D-glu-meso-2,6-diaminopimeloyl-D-ala-D-ala [cytosol] + Two linked disacharide pentapeptide murein units (uncrosslinked, middle of chain) [periplasm] -> H+ [cytosol] + Undecaprenyl diphosphate [cytosol] + Three linked disacharide pentapeptide murein units (uncrosslinked, middle of chain) [periplasm]. Murein polymerizing transglycosylase 2 (three linked units), encoded by WP_058735103.1.
- Three linked disacharide pentapeptide murein units (uncrosslinked, middle of chain) -> 2 D-Alanine + Three disacharide linked murein units (pentapeptide crosslinked tetrapeptide (A2pm->D-ala) tetrapeptide corsslinked tetrapeptide (A2pm->D-ala)) (middle of chain) in the periplasm. Murein crosslinking transpeptidase 1A:(A2pm->D-ala) (periplasm), encoded by WP_058737726.1 or WP_082667798.1.
- H2O + Three disacharide linked murein units (pentapeptide crosslinked tetrapeptide (A2pm->D-ala) tetrapeptide corsslinked tetrapeptide (A2pm->D-ala)) (middle of chain) -> D-Alanine + Three disacharide linked murein units (tetrapeptide crosslinked tetrapeptide (A2pm->D-ala) & tetrapeptide corsslinked tetrapeptide (A2pm->D-ala)) (middle of chain) in the periplasm. Murein D,D-carboxypeptidase (murein5px4px4p) (periplasm) (EC 3.4.16.4), encoded by WP_082668102.1.

Subsystem: Murein Biosynthesis